AGORA2 Helicobacter pylori BCS100H1: Beta-alanine metabolism
Organism: Helicobacter pylori BCS100H1
3 reactions and 4 genes.
Reactions are grouped by the subsystem they have in other AGORA2 strains.

1. Aminobutyraldehyde Dehydrogenase, EC 1.2.1.-, 1.2.1.19, 1.2.1.3
   4-Aminobutanal + H2O + NAD+ -> 4-Aminobutanoate + 2 H+ + NADH  (cytoplasm)
   Genes: WP_000860852.1 or HPBCS100H1_RS07035

2. Aspartate 1-Decarboxylase, EC 4.1.1.11, 4.1.1.15
   L-aspartate + H+ -> beta-alanine + CO2  (cytoplasm)
   Genes: 981210.3.814.peg

3. beta-Alanyl-N(pai)-methyl-L-histidine hydrolase
   Anserine + H2O <-> 3-Methylhistidine + beta-alanine  (cytoplasm)
   Genes: HPBCS100H1_RS02475

Genes: WP_000860852.1, HPBCS100H1_RS07035, 981210.3.814.peg, HPBCS100H1_RS02475